One subsystem of Path2Models BMID000000142420, a genome-scale metabolic model of Synechococcus sp. PCC 7502: 23 reactions and 25 genes.
The model assigns no subsystems; reactions are grouped by the KEGG pathway of their KEGG reaction, so a group may be only a fragment of its pathway. Arrows are two-way because the pipeline did not curate directions.

reaction | equation | compartment | EC | gene rule | PMID
10-Formyltetrahydrofolate:L-methionyl-tRNA N-formyltransferase | (6S)-5,6,7,8-tetrahydrofolate + N-formylmethionyl-tRNA(fMet) ⇌ 10-formyltetrahydrofolate(2-) + Met-tRNA(Met) | intracellular | 2.1.2.9 | Syn7502_01193 | -
L-Methionine:tRNAMet ligase (AMP-forming) | H(+) + diphosphate(3-) + AMP + Met-tRNA(Met) ⇌ ATP + L-methionine zwitterion + tRNA(Met) | intracellular | 6.1.1.10 | Syn7502_01661 | -
L-Cysteine:tRNA(Cys) ligase (AMP-forming) | H(+) + ATP + L-cysteine zwitterion + tRNA(Cys) ⇌ diphosphate(3-) + AMP + L-cysteinyl-tRNA(Cys) | intracellular | 6.1.1.16 | Syn7502_02950 | -
L-glutamate:tRNA(Glu) ligase (AMP-forming) | ATP + L-glutamate + tRNA(Glu) ⇌ diphosphate(3-) + AMP + L-glutamyl-tRNA(Glu) | intracellular | 6.1.1.17, 6.1.1.24 | Syn7502_01746 | -
Glu-tRNA(Gln):L-glutamine amido-ligase(ADP-forming) | H2O + ATP + L-glutamine zwitterion + L-glutamyl-tRNA(Glu) ⇌ 2 H(+) + ADP + L-glutamate + Gln-tRNA(Gln) + phosphate | intracellular | 6.3.5.7 | Syn7502_00546 or Syn7502_02260 or Syn7502_02870 | -
Asp-tRNA(Asn):L-glutamine amido-ligase (ADP-forming) | H2O + ATP + L-glutamine zwitterion + L-aspartyl-tRNA(Asn) ⇌ 2 H(+) + ADP + L-glutamate + Asn-tRNA(Asn) + phosphate | intracellular | 6.3.5.6 | Syn7502_00546 or Syn7502_02260 or Syn7502_02870 | -
L-Asparagine:tRNA(Asn) ligase (AMP-forming) | H(+) + diphosphate(3-) + AMP + Asn-tRNA(Asn) ⇌ L-asparagine zwitterion + ATP + tRNA(Asn) | intracellular | 6.1.1.22 | Syn7502_02105 | -
L-Isoleucine:tRNA(Ile) ligase (AMP-forming) | H(+) + diphosphate(3-) + AMP + L-isoleucyl-tRNA(Ile) ⇌ L-isoleucine zwitterion + ATP + tRNA(Ile) | intracellular | 6.1.1.5 | Syn7502_01401 | -
L-Histidine:tRNA(His) ligase (AMP-forming) | H(+) + diphosphate(3-) + AMP + L-histidyl-tRNA(His) ⇌ L-histidine zwitterion + ATP + tRNA(His) | intracellular | 6.1.1.21 | Syn7502_01148 | -
L-Phenylalanine:tRNA(Ala) ligase (AMP-forming) | H(+) + diphosphate(3-) + AMP + L-phenylalanyl-tRNA(Phe) ⇌ ATP + tRNA(Phe) + L-phenylalanine | intracellular | 6.1.1.20 | Syn7502_00942 or Syn7502_01535 | -
L-Arginine:tRNA(Arg) ligase (AMP-forming) | 2 H(+) + diphosphate(3-) + AMP + Arg-tRNA(Arg) ⇌ ATP + L-argininium(1+) + tRNA(Arg) | intracellular | 6.1.1.19 | Syn7502_03048 | -
glycine:tRNA(Gly) ligase (AMP-forming) | H(+) + diphosphate(3-) + AMP + glycyl-tRNA(Gly) ⇌ glycine + ATP + tRNA(Gly) | intracellular | 6.1.1.14 | Syn7502_00410 or Syn7502_02095 | -
L-Aspartate:tRNA(Asp) ligase (AMP-forming) | ATP + L-aspartate(1-) + tRNA(Asp) ⇌ diphosphate(3-) + AMP + L-aspartyl-tRNA(Asn) | intracellular | 6.1.1.12, 6.1.1.23 | Syn7502_00157 | -
L-Serine:tRNA(Ser) ligase (AMP-forming) | H(+) + diphosphate(3-) + AMP + L-seryl-tRNA(Ser) ⇌ ATP + L-serine + tRNA(Ser) | intracellular | 6.1.1.11 | Syn7502_01652 | -
L-serine:tRNASec ligase (AMP-forming) | H(+) + ATP + L-serine + tRNA(Sec) ⇌ diphosphate(3-) + AMP + L-seryl-tRNA(Sec) | intracellular | 6.1.1.11 | Syn7502_01652 | -
L-Valine:tRNAVal ligase (AMP-forming) | H(+) + diphosphate(3-) + AMP + L-valyl-tRNA(Val) ⇌ L-valine zwitterion + ATP + tRNA(Val) | intracellular | 6.1.1.9 | Syn7502_03502 | -
L-Alanine:tRNA(Ala) ligase (AMP-forming) | H(+) + diphosphate(3-) + AMP + Ala-tRNA(Ala) ⇌ ATP + L-alanine zwitterion + tRNA(Ala) | intracellular | 6.1.1.7 | Syn7502_00250 | -
L-Lysine:tRNALys ligase (AMP-forming) | H(+) + ATP + L-lysinium(1+) + MNXM95609 ⇌ diphosphate(3-) + AMP + L-lysyl-tRNA(Lys) | intracellular | 6.1.1.6 | Syn7502_00963 | -
L-Leucine:tRNA(Leu) ligase (AMP-forming) | H(+) + diphosphate(3-) + AMP + Leu-tRNA(Leu) ⇌ L-leucine zwitterion + ATP + tRNA(Leu) | intracellular | 6.1.1.4 | Syn7502_00016 | -
L-Threonine:tRNA(Thr) ligase (AMP-forming) | H(+) + diphosphate(3-) + AMP + L-threonyl-tRNA(Thr) ⇌ L-threonine zwitterion + ATP + tRNA(Thr) | intracellular | 6.1.1.3 | Syn7502_00976 | -
L-Tryptophan -tRNA(Trp) ligase (AMP-forming) | H(+) + diphosphate(3-) + AMP + L-tryptophyl-tRNA(Trp) ⇌ ATP + tRNA(Trp) + L-tryptophan zwitterion | intracellular | 6.1.1.2 | Syn7502_01896 | -
L-Tyrosine:tRNA(Tyr) ligase (AMP-forming) | H(+) + diphosphate(3-) + AMP + L-tyrosyl-tRNA(Tyr) ⇌ ATP + L-tyrosine zwitterion + tRNA(Tyr) | intracellular | 6.1.1.1 | Syn7502_01323 | -
L-proline:tRNA(Pro) ligase (AMP-forming) | H(+) + diphosphate(3-) + AMP + L-prolyl-tRNA(Pro) ⇌ L-proline + ATP + tRNA(Pro) | intracellular | 6.1.1.15 | Syn7502_01986 | -

Subsystem: Aminoacyl-tRNA biosynthesis